# Integrated stress response (ISR) signaling pathway - Pseudomonas sp. MT-1
KEGG pathway psmt04156
Organism: Pseudomonas sp. MT-1 (Prokaryotes > Bacteria > other Gammaproteobacteria > Pseudomonas)
Derived from the reference map by orthology, which does not show that the pathway is active here.
Class: Cellular Processes > Cell growth and death

Genes:
MT1_2032: heat shock protein 90 [K04079]
MT1_t019: tRNA-Met [K14230]
MT1_t020: tRNA-Met [K14230]
MT1_t024: tRNA-Met [K14230]
MT1_t030: tRNA-Met [K14230]
MT1_t049: tRNA-Met [K14230]
MT1_3706: molecular chaperone DnaK [K04043]
MT1_1417: chaperonin GroEL [K04077; EC 5.6.1.7]
